# Cardiolipin Biosynthesis CL(18:1(11Z)/18:1(11Z)/22:5(7Z,10Z,13Z,16Z,19Z)/18:2(9Z,12Z)) (SMP0070487, PW071503)

Organism: Mus musculus
Category: Metabolic

## Steps
1. NADH + Dihydroxyacetone phosphate + Hydrogen Ion => NAD + Glycerol 3-phosphate; catalysed by Glycerol-3-phosphate dehydrogenase [NAD(+)], cytoplasmic (Gpd1)
2. Glycerol 3-phosphate + cis-Vaccenoyl-CoA => Coenzyme A + LPA(18:1(11Z)/0:0); catalysed by Glycerol-3-phosphate acyltransferase 1, mitochondrial (Gpam)
3. LPA(18:1(11Z)/0:0) + cis-Vaccenoyl-CoA => Coenzyme A + PA(18:1(11Z)/18:1(11Z)); catalysed by 1-acyl-sn-glycerol-3-phosphate acyltransferase epsilon (Agpat5)
4. Transport: PA(18:1(11Z)/18:1(11Z)) [Mitochondrial Outer Membrane] => PA(18:1(11Z)/18:1(11Z)) [Mitochondrial Inner Membrane]
5. Cytidine triphosphate + PA(18:1(11Z)/18:1(11Z)) => Pyrophosphate + CDP-DG(18:1(11Z)/18:1(11Z)); catalysed by Phosphatidate cytidylyltransferase 2 (Cds2); EC 2.7.7.41
6. CDP-DG(18:1(11Z)/18:1(11Z)) + Glycerol 3-phosphate => Cytidine monophosphate + PGP(18:1(11Z)/18:1(11Z)); catalysed by CDP-diacylglycerol--glycerol-3-phosphate 3-phosphatidyltransferase, mitochondrial (Pgs1); EC 2.7.8.5
7. Water + PGP(18:1(11Z)/18:1(11Z)) => Phosphate + PG(18:1(11Z)/18:1(11Z)); catalysed by Phosphatidylglycerophosphatase and protein-tyrosine phosphatase 1 (Ptpmt1)
8. CDP-DG(22:5(7Z,10Z,13Z,16Z,19Z)/18:2(9Z,12Z)) + PG(18:1(11Z)/18:1(11Z)) => Cytidine monophosphate + CL(18:1(11Z)/18:1(11Z)/22:5(7Z,10Z,13Z,16Z,19Z)/18:2(9Z,12Z)); catalysed by Cardiolipin synthase (CMP-forming) (Crls1)

## Linked pathways
Glycolysis via Dihydroxyacetone phosphate

## Proteins
Glycerol-3-phosphate acyltransferase 1, mitochondrial (Gpam, Q61586); Phosphatidylglycerophosphatase and protein-tyrosine phosphatase 1 (Ptpmt1, Q66GT5); CDP-diacylglycerol--glycerol-3-phosphate 3-phosphatidyltransferase, mitochondrial (Pgs1, Q8BHF7); Phosphatidate cytidylyltransferase 2 (Cds2, Q99L43); 1-acyl-sn-glycerol-3-phosphate acyltransferase epsilon (Agpat5, Q9D1E8); Cardiolipin synthase (CMP-forming) (Crls1, Q80ZM8); Glycerol-3-phosphate dehydrogenase [NAD(+)], cytoplasmic (Gpd1, P13707)

## Metabolites
CDP-DG(18:1(11Z)/18:1(11Z)); CDP-DG(22:5(7Z,10Z,13Z,16Z,19Z)/18:2(9Z,12Z)); CL(18:1(11Z)/18:1(11Z)/22:5(7Z,10Z,13Z,16Z,19Z)/18:2(9Z,12Z)); Coenzyme A; Cytidine monophosphate; Cytidine triphosphate; Dihydroxyacetone phosphate; Glycerol 3-phosphate; Hydrogen Ion; LPA(18:1(11Z)/0:0); NAD; NADH; PA(18:1(11Z)/18:1(11Z)); PG(18:1(11Z)/18:1(11Z)); PGP(18:1(11Z)/18:1(11Z)); Phosphate; Pyrophosphate; Water; cis-Vaccenoyl-CoA

## Description
Cardiolipin (CL) is an important component of the inner mitochondrial membrane where it constitutes about 20% of the total lipid composition. It is essential for the optimal function of numerous enzymes that are involved in mitochondrial energy metabolism (Wikipedia). Cardiolipin biosynthesis occurs mainly in the mitochondria, but there also exists an alternative synthesis route for CDP-diacylglycerol that takes place in the endoplasmic reticulum. This second route may supplement this pathway. All membrane-localized enzymes are coloured dark green in the image. First, dihydroxyacetone phosphate (or glycerone phosphate) from glycolysis is used by the cytosolic enzyme glycerol-3-phosphate dehydrogenase [NAD(+)] to synthesize sn-glycerol 3-phosphate. Second, the mitochondrial outer membrane enzyme glycerol-3-phosphate acyltransferase esterifies an acyl-group to the sn-1 position of sn-glycerol 3-phosphate to form 1-acyl-sn-glycerol 3-phosphate (lysophosphatidic acid or LPA). Third, the enzyme 1-acyl-sn-glycerol-3-phosphate acyltransferase converts LPA into phosphatidic acid (PA or 1,2-diacyl-sn-glycerol 3-phosphate) by esterifying an acyl-group to the sn-2 position of the glycerol backbone. PA is then transferred to the inner mitochondrial membrane to continue cardiolipin synthesis. Fourth, magnesium-dependent phosphatidate cytidylyltransferase catalyzes the conversion of PA into CDP-diacylglycerol. Fifth, CDP-diacylglycerol--glycerol-3-phosphate 3-phosphatidyltransferase synthesizes phosphatidylglycerophosphate (PGP). Sixth, phosphatidylglycerophosphatase and protein-tyrosine phosphatase dephosphorylates PGP to form phosphatidylglycerol (PG). Last, cardiolipin synthase catalyzes the synthesis of cardiolipin by transferring a phosphatidyl group from a second CDP-diacylglycerol to PG. It requires a divalent metal cation cofactor.